bin_19_unicycler (gzampieri/coco_paper): Nitrogen metabolism
Organism: an organism or community that the file does not name
6 reactions and 4 genes.
The model file names no subsystems; reactions are grouped by the subsystem or pathway that their identifiers have in BiGG, VMH, KEGG or MetaCyc, so a group may be only a fragment of its pathway.

reaction | equation | compartment | EC | gene rule | PMID
ALLTN: Allantoinase | Allantoin + H2O -> Allantoate + H+ | cytosol | 3.5.2.5 | bin_19_unicycler__6_54 | -
CBMKr: Carbamate kinase | ATP + CO2 + Ammonium <-> ADP + Carbamoyl phosphate + 2 H+ | cytosol | 2.7.2.2 | bin_19_unicycler__2_81 | -
GLYCL_2: GLYCL 2 | CO2 + 5,10-Methylenetetrahydrofolate + NADH + Ammonium -> Glycine + NAD+ + 5,6,7,8-Tetrahydrofolate | cytosol | 2.1.2.10 | bin_19_unicycler__1_114 | -
NORRDX: Nitric oxide reductase (rubredoxin) | 2 H+ + 2 Nitric oxide + 2 Rubredoxin reduced -> H2O + Nitrous oxide + 2 Rubredoxin oxidized | cytosol | - | bin_19_unicycler__4_48 | -
PEAMNOpp: Phenethylamine oxidase | H2O + O2 + Phenethylamine -> Hydrogen peroxide + Ammonium + Phenylacetaldehyde | periplasm | 1.4.3.6 | - | -
UGLYCH: Ureidoglycolate hydrolase | 2 H+ + H2O + (-)-Ureidoglycolate -> CO2 + Glyoxylate + 2 Ammonium | cytosol | 3.5.3.19 | - | -

Genes: bin_19_unicycler__6_54, bin_19_unicycler__2_81, bin_19_unicycler__1_114, bin_19_unicycler__4_48